methylsalicylate degradation in Phenylobacterium zucineum
Subsystem of Phenylobacterium-zucineum (paromita98/RECONSTRUCTION-OF-GENOME-SCALE-METABOLIC-MODEL), a genome-scale metabolic model of Phenylobacterium zucineum. It holds 7 reactions and 4 genes.

reaction | equation | compartment | EC | gene rule | PMID
Retinyl-palmitate palmitohydrolase | H2O + Retinol palmitate <=> H+ + Palmitate + Retinol | cytosol | 3.1.1.1 | NC_011144_1_1052431_1053885 or NC_011144_1_2800436_2801896 or NC_011144_1_3702654_3701326 or NC_011144_1_724861_726276 | -
cocaine benzoylhydrolase | H2O + Cocaine <=> H+ + Benzoate + Methyl ecgonine | cytosol | 3.1.1.1 | NC_011144_1_1052431_1053885 or NC_011144_1_2800436_2801896 or NC_011144_1_3702654_3701326 or NC_011144_1_724861_726276 | -
Lidocaine amidohydrolase | H2O + Lidocaine <=> H+ + 2,6-DMA + N,N-Diethylglycine | cytosol | 3.1.1.1 | NC_011144_1_1052431_1053885 or NC_011144_1_2800436_2801896 or NC_011144_1_3702654_3701326 or NC_011144_1_724861_726276 | -
Monoethylglycinexylidide amidohydrolase | H2O + Monoethylglycinexylidide <=> H+ + 2,6-DMA + N-Ethylglycine | cytosol | 3.1.1.1 | NC_011144_1_1052431_1053885 or NC_011144_1_2800436_2801896 or NC_011144_1_3702654_3701326 or NC_011144_1_724861_726276 | -
capecitabine hydrolase | H2O + Capecitabine => CO2 + 5'-Deoxy-5-fluorocytidine + 1-Pentanol | cytosol | 3.1.1.1 | NC_011144_1_1052431_1053885 or NC_011144_1_2800436_2801896 or NC_011144_1_3702654_3701326 or NC_011144_1_724861_726276 | -
rxn12028 | H2O + Irinotecan <=> H+ + SN-38 + 1,4'-Bipiperidine-1'-carboxylic acid | cytosol | 3.1.1.1 | NC_011144_1_1052431_1053885 or NC_011144_1_2800436_2801896 or NC_011144_1_3702654_3701326 or NC_011144_1_724861_726276 | -
rxn12030 | H2O + NPC <=> H+ + SN-38 + 4-Amino-1-piperidinecarboxylic acid | cytosol | 3.1.1.1 | NC_011144_1_1052431_1053885 or NC_011144_1_2800436_2801896 or NC_011144_1_3702654_3701326 or NC_011144_1_724861_726276 | -

Genes: NC_011144_1_1052431_1053885, NC_011144_1_2800436_2801896, NC_011144_1_3702654_3701326, NC_011144_1_724861_726276